One subsystem of AGORA2 Enterococcus faecalis 599, a genome-scale metabolic model of Enterococcus faecalis 599, version 2.01: 25 reactions and 11 genes.

reaction | equation | compartment | EC | gene rule | PMID
Chorismate pyruvate lyase | chorismate => 4-hydroxybenzoate + Pyruvate | cytosol | 4.1.3.40 | - | -
Hydroxybenzoate octaprenyltransferase | 4-hydroxybenzoate + all-trans-Octaprenyl diphosphate => 3-Octaprenyl-4-hydroxybenzoate + Diphosphate | cytosol | 2.5.1.39 | - | -
Octaprenyl-hydroxybenzoate decarboxylase | 3-Octaprenyl-4-hydroxybenzoate + H+ => 2-Octaprenylphenol + CO2 | cytosol | 4.1.1.- | WP_002355939.1 | -
2-Octaprenylphenol hydroxylase (anaerobic) | 2-Octaprenylphenol + 2 ATP + 3 H2O + NAD+ => 2-Octaprenyl-6-hydroxyphenol + 2 ADP + 3 H+ + NADH + 2 phosphate | cytosol | - | - | -
2-octaprenyl-6-hydroxyphenol methylase | 2-Octaprenyl-6-hydroxyphenol + S-Adenosyl-L-methionine => 2-Octaprenyl-6-methoxyphenol + S-Adenosyl-L-homocysteine + H+ | cytosol | 2.1.1.222, 2.1.1.64 | - | -
2-octaprenyl-6-methoxyphenol hydroxylase (anaerobic) | 2-Octaprenyl-6-methoxyphenol + 2 ATP + 3 H2O + NAD+ => 2-Octaprenyl-6-methoxy-1,4-benzoquinol + 2 ADP + 3 H+ + NADH + 2 phosphate | cytosol | 1.14.13.- | - | -
2-Octaprenyl-6-methoxy-benzoquinol methylase | 2-Octaprenyl-6-methoxy-1,4-benzoquinol + S-Adenosyl-L-methionine => 2-Octaprenyl-3-methyl-6-methoxy- 1,4-benzoquinol + S-Adenosyl-L-homocysteine + H+ | cytosol | 2.1.1.201 | - | -
2-Octaprenyl-3-methyl-6-methoxy-1,4-benzoquinol hydroxylase (anaerobic) | 2-Octaprenyl-3-methyl-6-methoxy- 1,4-benzoquinol + 2 ATP + 3 H2O + NAD+ => 2-Octaprenyl-3-methyl-5-hydroxy-6-methoxy-1,4-benzoquinol + 2 ADP + 3 H+ + NADH + 2 phosphate | cytosol | 1.14.13.- | - | -
3-Dimethylubiquinonol 3-methyltransferase | 2-Octaprenyl-3-methyl-5-hydroxy-6-methoxy-1,4-benzoquinol + S-Adenosyl-L-methionine => S-Adenosyl-L-homocysteine + H+ + Ubiquinol-8 | cytosol | 2.1.1.64 | - | -
S-adenosylmethione,2-demthylmenaquinone methyltransferase (menaquinone 7) | S-Adenosyl-L-homocysteine + Menaquinol 7 + NADP+ => 2-Demethylmenaquinone 7 + S-Adenosyl-L-methionine + NADPH | cytosol | - | - | -
1,4-dihydroxy-2-naphthoate polyprenyltransferase | 2-Demethylmenaquinone 7 + CO2 + NADH + Diphosphate => 1,4-Dihydroxy-2-naphthoate + all-trans-Heptaprenyl diphosphate + NAD+ | cytosol | 2.5.1.74 | - | -
1,4-dihydroxy-2-naphthoate octaprenyltransferase (EC 2.5.1.74) | 1,4-Dihydroxy-2-naphthoate + Phytyl diphosphate <=> CO2 + Demethylphylloquinone + H+ + Diphosphate | cytosol | 2.5.1.74 | WP_002360016.1 | -
1,4-dihydroxy-2-naphthoate octaprenyltransferase | 1,4-Dihydroxy-2-naphthoate + all-trans-Octaprenyl diphosphate => 2-Demethylmenaquinone 8 + CO2 + H+ + Diphosphate | cytosol | - | 1134784.3.1383.peg or 1134784.3.1452.peg | -
S-adenosylmethione:2-demthylmenaquinone methyltransferase (menaquinone 8) | 2-Demethylmenaquinone 8 + S-Adenosyl-L-methionine <=> S-Adenosyl-L-homocysteine + H+ + Menaquinone 8 | cytosol | - | - | -
1,4-dihydroxy-2-naphthoate octaprenyltransferase | 1,4-Dihydroxy-2-naphthoate + H+ + all-trans-Octaprenyl diphosphate => 2-Demethylmenaquinol 8 + CO2 + Diphosphate | cytosol | 2.5.1.74 | WP_002360016.1 | -
S-adenosylmethione:2-demthylmenaquinole methyltransferase (menaquinone 8) | 2-Demethylmenaquinol 8 + S-Adenosyl-L-methionine => S-Adenosyl-L-homocysteine + H+ + Menaquinol 8 | cytosol | 2.1.1.163 | - | -
2 succinyl 6 hydroxy 2 4 cyclohexadiene 1 carboxylate synthase | 2-Oxoglutarate + H+ + Isochorismate <=> 2-Succinyl-6-hydroxy-2,4-cyclohexadiene-1-carboxylate + CO2 + Pyruvate | cytosol | 4.2.99.20, 2.2.1.9 | - | -
O-succinylbenzoate-CoA synthase | 2-Succinyl-6-hydroxy-2,4-cyclohexadiene-1-carboxylate => H2O + o-Succinylbenzoate | cytosol | 4.2.1.- | 1134784.3.1589.peg | -
o-succinylbenzoate-CoA ligase | ATP + CoA + o-Succinylbenzoate => AMP + Diphosphate + O-Succinylbenzoyl-CoA | cytosol | 6.2.1.26 | 1134784.3.1593.peg | -
1,4-dihydroxy-2-naphthoyl-CoA synthase | H+ + O-Succinylbenzoyl-CoA => 1,4-Dihydroxy-2-naphthoyl-CoA + H2O | cytosol | - | HMPREF1327_RS11915 | -
1,4-dihydroxy-2-naphthoyl-CoA hydrolase | 1,4-Dihydroxy-2-naphthoyl-CoA + H2O => CoA + 1,4-Dihydroxy-2-naphthoate + H+ | cytosol | - | - | -
naphthoate synthase | O-Succinylbenzoyl-CoA => CoA + 1,4-Dihydroxy-2-naphthoate | cytosol | 4.1.3.36 | 1134784.3.1594.peg | -
isochorismate synthase | chorismate <=> Isochorismate | cytosol | 5.4.99.6 | 1134784.3.1592.peg | -
2-succinyl-5-enolpyruvyl-6-hydroxy-3-cyclohexene-1-carboxylic-acid synthase | 2-Oxoglutarate + H+ + Isochorismate => 2-Succinyl-5-enolpyruvyl-6-hydroxy-3-cyclohexene-1-carboxylate + CO2 | cytosol | 2.2.1.9 | 1134784.3.1591.peg | -
2-succinyl-6-hydroxy-2,4-cyclohexadiene-1-carboxylate synthase | 2-Succinyl-5-enolpyruvyl-6-hydroxy-3-cyclohexene-1-carboxylate => 2-Succinyl-6-hydroxy-2,4-cyclohexadiene-1-carboxylate + Pyruvate | cytosol | 4.2.99.20 | 1134784.3.1590.peg | -

Subsystem: Ubiquinone and other terpenoid-quinone biosynthesis